AGORA 1.03 Succinivibrio dextrinosolvens H5: Pyrimidine catabolism
Organism: Succinivibrio dextrinosolvens H5
5 reactions and 5 genes.

1. Cytidine Deaminase (CYTD), EC 3.5.4.5
   Cytidine + Water + proton -> Ammonium + Uridine  (cytosol)
   Genes: g.244674.CDS.1411

2. DCMP Deaminase (DCMPDA), EC 3.5.4.12
   dCMP + Water + proton <-> dUMP + Ammonium  (cytosol)
   Genes: g.244674.CDS.1906

3. Deoxycytidine Deaminase (DCYTD), EC 3.5.4.5
   Deoxycytidine + Water + proton -> Deoxyuridine + Ammonium  (cytosol)
   Genes: g.244674.CDS.1411

4. DUTP Diphosphatase (DUTPDP), EC 3.6.1.-, 3.6.1.23, 3.6.1.9
   dUTP + Water -> dUMP + proton + Diphosphate  (cytosol)
   Genes: g.244674.CDS.1517 or g.244674.CDS.1317

5. P1,P4-Bis(5-nucleosyl)-tetraphosphate nucleotidohydrolase (UP4GH)
   Water + P1,P4-Bis(5-uridyl) tetraphosphate; UppppU <-> 2 proton + UMP + UTP  (cytosol)
   Genes: g.244674.CDS.1870

Genes: g.244674.CDS.1411, g.244674.CDS.1906, g.244674.CDS.1517, g.244674.CDS.1317, g.244674.CDS.1870